One subsystem of Generated from BioCyc Pathway/Genome Database (SystemsBioinformatics/pub-data), a genome-scale metabolic model of Pseudomonas putida KT2440: 6 reactions and 10 genes.

1. (3R)-3-hydroxydecanoyl-[acyl-carrier protein] hydro-lyase, EC 2.3.1.85, 2.3.1.86, 4.2.1.59
   a (3R)-3-hydroxydecanoyl-[acp] => a (2E)-dec-2-enoyl-[acp] + H2O  (CCO-CYTOSOL)
   Genes: (PP_4174) or (PP_1602)
   Note: BIOCYC: RXN-9655

2. 5.3.3.14-RXN
   a (2E)-dec-2-enoyl-[acp] <=> a (3Z)-dec-3-enoyl-[acp]  (CCO-CYTOSOL)
   Genes: PP_4174
   Note: BIOCYC: 5.3.3.14-RXN

3. RXN0-2141, EC 2.3.1.41, 2.3.1.179
   a (3Z)-dec-3-enoyl-[acp] + a malonyl-[acp] + H+ => a (5Z)-3-oxododec-5-enoyl-[acp] + CO2 + a soluble [acyl-carrier protein]  (CCO-CYTOSOL)
   Genes: (PP_1916) or (PP_3303) or (PP_4175)
   Note: BIOCYC: RXN0-2141

4. RXN0-2142, EC 1.1.1.100
   a (5Z)-3-oxododec-5-enoyl-[acp] + NADPH + H+ => a (3R,5Z)-3-hydroxydodec-5-enoyl-[acp] + NADP+  (CCO-CYTOSOL)
   Genes: (PP_0581) or (PP_2175) or (PP_2503) or (PP_2783) or (PP_1914)
   Note: BIOCYC: RXN0-2142

5. RXN0-2144, EC 4.2.1.59
   a (3R,5Z)-3-hydroxydodec-5-enoyl-[acp] => a (3E,5Z)-dodeca-3,5-dienoyl-[acp] + H2O  (CCO-CYTOSOL)
   Genes: (PP_1602) or (PP_4174)
   Note: BIOCYC: RXN0-2144

6. RXN0-2145, EC 1.3.1.9
   a (3E,5Z)-dodeca-3,5-dienoyl-[acp] + NADH + H+ => a (5Z)-dodec-5-enoyl-[acp] + NAD+  (CCO-CYTOSOL)
   Note: BIOCYC: RXN0-2145

Subsystem: (5Z)-dodecenoate biosynthesis I